One subsystem of AGORA2 Escherichia coli UM146, a genome-scale metabolic model of Escherichia coli UM146, version 2.01: 5 reactions and 8 genes.

1. Arogenate dehydrogenase (NAD+), EC 1.3.1.43
   L-Arogenate + NAD+ ⇌ CO2 + NADH + L-tyrosine  (cytosol)
   Genes: 869729.3.798_10_23.peg

2. 2-iminoacetate synthase
   S-Adenosyl-L-methionine + NADPH + L-tyrosine ⇌ 5-Deoxyadenosine + H+ + Iminoglycine + L-methionine + NADP+ + p-Cresol  (cytosol)
   Genes: 869729.3.3574.peg

3. Tyrosine Transaminase, EC 2.6.1.1, 2.6.1.5, 2.6.1.57, 2.6.1.9
   2-Oxoglutarate + L-tyrosine ⇌ 3-(4-hydroxyphenyl)pyruvate + L-glutamate  (cytosol)
   Genes: 869729.3.1422_20.peg or 869729.3.2652_21.peg or 869729.3.2756_16_21.peg or 869729.3.2756_16_21.peg or 869729.3.4383_16.peg or 869729.3.4746_21.peg

4. prephenate dehydrogenase, EC 1.3.1.12
   NAD+ + Prephenate → 3-(4-hydroxyphenyl)pyruvate + CO2 + NADH  (cytosol)
   Genes: 869729.3.798_10_23.peg

5. PrephenateNADP+ oxidoreductase(decarboxylating), EC 1.3.1.13
   NADP+ + Prephenate → 3-(4-hydroxyphenyl)pyruvate + CO2 + NADPH  (cytosol)
   Genes: UM146_RS03810

Subsystem: Tyrosine metabolism